Lysine biosynthesis in Limosilactobacillus reuteri
Subsystem of Lactobacillus reuteri strain 609l (Tjmoutinho/Lactobacillus), a genome-scale metabolic model of Limosilactobacillus reuteri. It holds 7 reactions and 4 genes.
The model file names no subsystems; reactions are grouped by the subsystem or pathway that their identifiers have in BiGG, VMH, KEGG or MetaCyc, so a group may be only a fragment of its pathway.

- H2O + N-acetyl-LL-2,6-diaminopimelate <=> Acetate + LL-2,6-Diaminopimelate in the cytosol. N6-Acetyl-LL-2,6-diaminoheptanedioate amidohydrolase (EC 3.5.1.47), encoded by 1598_._317_._peg_._299.
- LL-2,6-Diaminopimelate <=> meso-2,6-Diaminopimelate in the cytosol. LL-2,6-Diaminoheptanedioate 2-epimerase (EC 5.1.1.7), encoded by 1598_._317_._peg_._295.
- H+ + meso-2,6-Diaminopimelate <=> CO2 + L-Lysine in the cytosol. meso-2,6-diaminoheptanedioate carboxy-lyase (L-lysine-forming) (EC 4.1.1.20), encoded by 1598_._317_._peg_._297.
- ATP + meso-2,6-Diaminopimelate + UDP-N-acetylmuramoyl-L-alanyl-D-glutamate => ADP + Phosphate + H+ + UDP-N-acetylmuramoyl-L-alanyl-D-gamma-glutamyl-meso-2-6-diaminopimelate in the cytosol. UDP-N-acetylmuramoyl-L-alanyl-D-glutamate:(L)-meso-2,6-diaminoheptanedioate gamma-ligase (ADP-forming) (EC 6.3.2.13), no gene assigned.
- ATP + Ala-Ala + UDP-N-acetylmuramoyl-L-alanyl-D-gamma-glutamyl-meso-2-6-diaminopimelate => ADP + Phosphate + H+ + UDP-N-acetylmuramoyl-L-alanyl-D-glutamyl-6-carboxy-L-lysyl-D-alanyl- D-alanine in the cytosol. UDP-N-acetylmuramoyl-L-alanyl-D-glutamyl-meso-2,6-diaminoheptanedioate:D-alanyl-D-alanine ligase(ADP-forming) (EC 6.3.2.10, 6.3.2.15), no gene assigned.
- L-2-Amino-6-oxopimelate => H2O + H+ + tetrahydrodipicolinate in the cytosol. rxn03012 (EC 3.5.99.-), no gene assigned.
- H2O + Acetyl-CoA + tetrahydrodipicolinate <=> CoA + L-2-Acetamido-6-oxopimelate in the cytosol. Acetyl-CoA:L-2,3,4,5-tetrahydrodipicolinate N2-acetyltransferase (EC 2.3.1.89), encoded by 1598_._317_._peg_._298.

Genes: 1598_._317_._peg_._298, 1598_._317_._peg_._295, 1598_._317_._peg_._299, 1598_._317_._peg_._297